KBase model GCF_000344805.1: Alternate Carbon Metabolism
Organism: Bradyrhizobium oligotrophicum S58
6 reactions and 7 genes.
The model file names no subsystems; reactions are grouped by the subsystem or pathway that their identifiers have in BiGG, VMH, KEGG or MetaCyc, so a group may be only a fragment of its pathway.

- H2O + LACT <=> D-Glucose + Galactose in the cytosol. Lactose galactohydrolase (EC 3.2.1.108, 3.2.1.23), encoded by S58_RS35970.
- Maltose + Maltohexaose <=> D-Glucose + Maltoheptaose in the cytosol. Amylomaltase (maltohexaose) (EC 2.4.1.25), encoded by malQ.
- Ubiquinone-8 + tricarballylate <=> cis-Aconitate + Ubiquinol-8 in the cytosol. Tricarballylate oxidase, encoded by tcuA and tcuB.
- Glycolate + Ubiquinone-8 <=> Glyoxalate + Ubiquinol-8 in the cytosol. Glycolate oxidase, encoded by S58_RS30950 and S58_RS30905 and glcF.
- Glycolate + Menaquinone 8 => Glyoxalate + Menaquinol 8 in the cytosol. Glycolate oxidase, encoded by S58_RS30950 and S58_RS30905 and glcF.
- Glycolate + 2-Demethylmenaquinone 8 => Glyoxalate + 2-Demethylmenaquinol 8 in the cytosol. Glycolate oxidase, encoded by S58_RS30950 and S58_RS30905 and glcF.